One subsystem of 1886.0 (lanl/friendlyNets), a genome-scale metabolic model of Streptomyces albidoflavus: 11 reactions and 20 genes.
The model file names no subsystems; reactions are grouped by the subsystem or pathway that their identifiers have in BiGG, VMH, KEGG or MetaCyc, so a group may be only a fragment of its pathway.

1. (R)-Glycerate:NAD+ oxidoreductase, EC 1.1.1.60
   NAD + Glycerate <-> Tartronate semialdehyde + NADH + H+  (cytosol)
   Genes: QXQ28009.1

2. hydroxypyruvate aldose-ketose-isomerase, EC 5.3.1.22
   Hydroxypyruvate <-> Tartronate semialdehyde  (cytosol)
   Genes: QXQ28010.1

3. (R)-Glycerate:NADP+ oxidoreductase, EC 1.1.1.60
   NADP + Glycerate <-> NADPH + H+ + Tartronate semialdehyde  (cytosol)
   Genes: QXQ28009.1

4. isocitrate glyoxylate-lyase (succinate-forming), EC 4.1.3.1
   Isocitrate <-> Succinate + Glyoxalate  (cytosol)
   Genes: QXQ25720.1

5. glyoxylate carboxy-lyase (dimerizing; tartronate-semialdehyde-forming), EC 4.1.1.47
   2 Glyoxalate + H+ -> CO2 + Tartronate semialdehyde  (cytosol)
   Genes: QXQ28007.1

6. 4-hydroxy-2-oxoglutarate glyoxylate-lyase (pyruvate-forming), EC 4.1.3.16, 4.1.3.42
   4-Hydroxy-2-oxoglutarate <-> Pyruvate + Glyoxalate  (cytosol)
   Genes: QXQ24425.1 and QXQ24425.1

7. hydrogen-peroxide:hydrogen-peroxide oxidoreductase, EC 1.11.1.21, 1.11.1.6
   2 H2O + O2 -> 2 H2O2  (cytosol)
   Genes: QXQ24531.1 or QXQ26819.1 or QXQ24850.1 or QXQ28008.1 or QXQ27122.1

8. 10-Formyltetrahydrofolate amidohydrolase, EC 3.5.1.10
   H2O + 10-Formyltetrahydrofolate -> Formate + H+ + Tetrahydrofolate  (cytosol)
   Genes: QXQ26554.1

9. Formate:NAD+ oxidoreductase, EC 1.17.1.9, 1.2.1.2
   NAD + Formate -> NADH + CO2  (cytosol)
   Genes: QXQ24553.1 or QXQ28461.1 or QXQ24150.1 or QXQ28373.1 or QXQ28374.1 or QXQ28456.1

10. 2-Phosphoglycolate phosphohydrolase, EC 3.1.3.18
   2-Phosphoglycolate + H2O -> Phosphate + Glycolate  (cytosol)
   Genes: QXQ23464.1 or QXQ26874.1

11. Glycolate:oxygen 2-oxidoreductase, EC 1.1.3.15
   Glycolate + O2 -> H2O2 + Glyoxalate  (cytosol)
   Genes: QXQ28637.1

Genes: QXQ28009.1, QXQ25720.1, QXQ28010.1, QXQ24531.1, QXQ26819.1, QXQ24850.1, QXQ28008.1, QXQ27122.1, QXQ28007.1, QXQ28637.1, QXQ24425.1, QXQ26554.1, QXQ24553.1, QXQ28461.1, QXQ24150.1, QXQ28373.1, QXQ28374.1, QXQ28456.1, QXQ23464.1, QXQ26874.1

Subsystem: Glyoxylate and dicarboxylate metabolism